One subsystem of blankName (saracardoso/Metabolic_Models), a genome-scale metabolic model of Homo sapiens: 30 reactions and 6 genes.

1. MAR02152, EC 2.3.1.85, 2.3.1.179
   acetyl-[ACP] + H+ + malonyl-[ACP] => [ACP] + acetoacetyl-[ACP] + CO2  (cytosol)
   Genes: OXSM or FASN
   Evidence: PMID 11750882, 4452359, 6137188, 7567999, 7834997, 8962082
   KEGG R04355; MetaNetX MNXR100912 Closed in the default model.

2. MAR02153, EC 2.3.1.85, 2.3.1.86, 1.1.1.100
   acetoacetyl-[ACP] + H+ + NADPH => (R)-3-hydroxybutanoyl-[ACP] + NADP+  (cytosol)
   Genes: FASN
   Evidence: PMID 11750882, 4452359, 6137188, 7567999, 7834997, 8962082
   KEGG R04533; MetaNetX MNXR94951 Closed in the default model.

3. MAR02154, EC 2.3.1.85, 4.2.1.59
   (R)-3-hydroxybutanoyl-[ACP] => but-2-enoyl-[ACP] + H2O  (cytosol)
   Genes: FASN
   Evidence: PMID 6137188, 8962082
   KEGG R04428; MetaNetX MNXR94886 Closed in the default model.

4. MAR02155, EC 2.1.3.85, 1.3.1.39
   but-2-enoyl-[ACP] + H+ + NADPH => butyryl-[ACP] + NADP+  (cytosol)
   Genes: PECR or MECR or FASN
   KEGG R04430; MetaNetX MNXR108884 Closed in the default model.

5. MAR02156, EC 2.3.1.85, 2.3.1.41, 2.3.1.179
   butyryl-[ACP] + H+ + malonyl-[ACP] => [ACP] + 3-oxohexanoyl-[ACP] + CO2  (cytosol)
   Genes: OXSM or FASN
   Evidence: PMID 11750882, 4452359, 6137188, 7567999, 7834997, 8962082
   KEGG R04952; MetaNetX MNXR109245 Closed in the default model.

6. MAR02157, EC 2.3.1.85, 2.3.1.86, 1.1.1.100
   3-oxohexanoyl-[ACP] + H+ + NADPH => D-3-hydroxyhexanoyl-[ACP] + NADP+  (cytosol)
   Genes: FASN
   Evidence: PMID 11750882, 4452359, 6137188, 7567999, 7834997, 8962082
   KEGG R04953; MetaNetX MNXR94952 Closed in the default model.

7. MAR02158, EC 2.3.1.85, 4.2.1.59
   D-3-hydroxyhexanoyl-[ACP] => (2E)-hexenoyl-[ACP] + H2O  (cytosol)
   Genes: FASN
   Evidence: PMID 7567999
   KEGG R04954; MetaNetX MNXR94887 Closed in the default model.

8. MAR02159, EC 2.3.1.85, 1.3.1.39
   (2E)-hexenoyl-[ACP] + H+ + NADPH => hexanoyl-[ACP] + NADP+  (cytosol)
   Genes: FASN
   Evidence: PMID 7567999
   Rhea 41833, 41832; KEGG R04956; MetaNetX MNXR109247 Closed in the default model.

9. MAR02160, EC 2.3.1.85, 2.3.1.41, 2.3.1.179
   H+ + hexanoyl-[ACP] + malonyl-[ACP] => [ACP] + 3-oxooctanoyl-[ACP] + CO2  (cytosol)
   Genes: OXSM or FASN
   Evidence: PMID 11750882, 4452359, 6137188, 7567999, 7834997, 8962082
   KEGG R04957; MetaNetX MNXR109248 Closed in the default model.

10. MAR02161, EC 2.3.1.85, 2.3.1.86, 1.1.1.100
   3-oxooctanoyl-[ACP] + H+ + NADPH => (R)-3-hydroxyoctanoyl-[ACP] + NADP+  (cytosol)
   Genes: FASN
   Evidence: PMID 11750882, 4452359, 6137188, 7567999, 7834997, 8962082
   KEGG R04536; MetaNetX MNXR94953 Closed in the default model.

11. MAR02162, EC 2.3.1.85, 4.2.1.59
   (R)-3-hydroxyoctanoyl-[ACP] => (2E)-octenoyl-[ACP] + H2O  (cytosol)
   Genes: FASN
   Evidence: PMID 7567999
   KEGG R04537; MetaNetX MNXR94888 Closed in the default model.

12. MAR02163, EC 2.3.1.85, 1.3.1.39
   (2E)-octenoyl-[ACP] + H+ + NADPH => NADP+ + octanoyl-[ACP]  (cytosol)
   Genes: FASN
   Evidence: PMID 7567999
   Rhea 41849, 41848; KEGG R04959; MetaNetX MNXR109250 Closed in the default model.

13. MAR02164, EC 2.3.1.85, 2.3.1.41, 2.3.1.179
   H+ + malonyl-[ACP] + octanoyl-[ACP] => [ACP] + 3-oxodecanoyl-[ACP] + CO2  (cytosol)
   Genes: OXSM or FASN
   Evidence: PMID 11750882, 4452359, 6137188, 7567999, 7834997, 8962082
   KEGG R04960; MetaNetX MNXR109251 Closed in the default model.

14. MAR02165, EC 2.3.1.85, 2.3.1.86, 1.1.1.100
   3-oxodecanoyl-[ACP] + H+ + NADPH => (R)-3-hydroxydecanoyl-[ACP] + NADP+  (cytosol)
   Genes: FASN
   Evidence: PMID 11750882, 4452359, 6137188, 7567999, 7834997, 8962082
   KEGG R04534; MetaNetX MNXR94941 Closed in the default model.

15. MAR02166, EC 2.3.1.85, 4.2.1.59
   (R)-3-hydroxydecanoyl-[ACP] => (2E)-decenoyl-[ACP] + H2O  (cytosol)
   Genes: FASN
   Evidence: PMID 7567999
   KEGG R04535; MetaNetX MNXR94876 Closed in the default model.

16. MAR02167, EC 2.3.1.85, 1.3.1.39
   (2E)-decenoyl-[ACP] + H+ + NADPH => decanoyl-[ACP] + NADP+  (cytosol)
   Genes: FASN
   Evidence: PMID 7567999
   Rhea 41865, 41864; KEGG R04962; MetaNetX MNXR109253 Closed in the default model.

17. MAR02168, EC 2.3.1.85, 2.3.1.41, 2.3.1.179
   decanoyl-[ACP] + H+ + malonyl-[ACP] => [ACP] + 3-oxododecanoyl-[ACP] + CO2  (cytosol)
   Genes: OXSM or FASN
   Evidence: PMID 11750882, 4452359, 6137188, 7567999, 7834997, 8962082
   KEGG R04963; MetaNetX MNXR109254 Closed in the default model.

18. MAR02169, EC 2.3.1.85, 2.3.1.86, 1.1.1.100
   3-oxododecanoyl-[ACP] + H+ + NADPH => D-3-hydroxydodecanoyl-[ACP] + NADP+  (cytosol)
   Genes: FASN
   Evidence: PMID 11750882, 4452359, 6137188, 7567999, 7834997, 8962082
   KEGG R04964; MetaNetX MNXR94942 Closed in the default model.

19. MAR02170, EC 2.3.1.85, 4.2.1.59
   D-3-hydroxydodecanoyl-[ACP] => (2E)-dodecenoyl-[ACP] + H2O  (cytosol)
   Genes: FASN
   Evidence: PMID 7567999
   KEGG R04965; MetaNetX MNXR94877 Closed in the default model.

20. MAR02171, EC 2.3.1.85, 1.3.1.39
   (2E)-dodecenoyl-[ACP] + H+ + NADPH => dodecanoyl-[ACP] + NADP+  (cytosol)
   Genes: FASN
   Evidence: PMID 7567999
   Rhea 41881, 41880; KEGG R04725; MetaNetX MNXR109081 Closed in the default model.

21. MAR02173, EC 2.3.1.85, 2.3.1.41, 2.3.1.179
   dodecanoyl-[ACP] + H+ + malonyl-[ACP] => [ACP] + 3-oxotetradecanoyl-[ACP] + CO2  (cytosol)
   Genes: OXSM or FASN
   Evidence: PMID 11750882, 4452359, 6137188, 7567999, 7834997, 8962082
   KEGG R04726; MetaNetX MNXR109082 Closed in the default model.

22. MAR02174, EC 2.3.1.85, 2.3.1.86, 1.1.1.100
   3-oxotetradecanoyl-[ACP] + H+ + NADPH => HMA + NADP+  (cytosol)
   Genes: FASN
   Evidence: PMID 11750882, 4452359, 6137188, 7567999, 7834997, 8962082
   KEGG R04566; MetaNetX MNXR94944 Closed in the default model.

23. MAR02175, EC 2.3.1.85, 4.2.1.59
   HMA => (2E)-tetradecenoyl-[ACP] + H2O  (cytosol)
   Genes: FASN
   Evidence: PMID 7567999
   KEGG R04568; MetaNetX MNXR94879 Closed in the default model.

24. MAR02176, EC 2.3.1.85, 1.3.1.39
   (2E)-tetradecenoyl-[ACP] + H+ + NADPH => NADP+ + tetradecanoyl-[ACP]  (cytosol)
   Genes: FASN
   Evidence: PMID 7567999
   Rhea 41897, 41896; KEGG R04967; MetaNetX MNXR109256 Closed in the default model.

25. MAR02178, EC 2.3.1.85, 2.3.1.41, 2.3.1.179
   H+ + malonyl-[ACP] + tetradecanoyl-[ACP] => [ACP] + 3-oxohexadecanoyl-[ACP] + CO2  (cytosol)
   Genes: OXSM or FASN
   Evidence: PMID 11750882, 4452359, 6137188, 7567999, 7834997, 8962082
   KEGG R04968; MetaNetX MNXR109257 Closed in the default model.

26. MAR02179, EC 2.3.1.85, 2.3.1.86, 1.1.1.100
   3-oxohexadecanoyl-[ACP] + H+ + NADPH => (R)-3-hydroxypalmitoyl-[ACP] + NADP+  (cytosol)
   Genes: FASN
   Evidence: PMID 11750882, 4452359, 6137188, 7567999, 7834997, 8962082
   KEGG R04543; MetaNetX MNXR94946 Closed in the default model.

27. MAR02180, EC 2.3.1.85, 4.2.1.59
   (R)-3-hydroxypalmitoyl-[ACP] => (2E)-hexadecenoyl-[ACP] + H2O  (cytosol)
   Genes: FASN
   Evidence: PMID 7567999
   KEGG R04544; MetaNetX MNXR94881 Closed in the default model.

28. MAR02181, EC 2.3.1.85, 1.3.1.39
   (2E)-hexadecenoyl-[ACP] + H+ + NADPH => hexadecanoyl-[ACP] + NADP+  (cytosol)
   Genes: FASN
   Evidence: PMID 7567999
   Rhea 41913, 41912; KEGG R04970; MetaNetX MNXR109259 Closed in the default model.

29. MAR04156, EC 6.4.1.2
   acetyl-CoA + ATP + HCO3- => ADP + H+ + malonyl-CoA + Pi  (cytosol)
   Genes: ACACB or ACACA
   Evidence: PMID 7732023, 16854592, 18455495, 10677481, 16721829, 17126822, 235695, 24055, 6116153, 6116159, 6116163, 6138355, 7732023, 9099716
   Rhea 11309, 11308; KEGG R00742; MetaNetX MNXR95219

30. MAR04295, EC 6.4.1.2
   acetyl-CoA + ATP + HCO3- => ADP + H+ + malonyl-CoA + Pi  (mitochondria)
   Genes: ACACB
   Evidence: PMID 10677481, 16721829, 17126822, 235695, 24055, 6116153, 6116159, 6116163, 6138355, 7732023, 9099716
   Rhea 11309, 11308; KEGG R00742; MetaNetX MNXR95219 Closed in the default model.

Genes: OXSM, FASN, PECR, MECR, ACACB, ACACA

Subsystem: Fatty acid biosynthesis (even-chain)